Pentose phosphate pathway in Streptococcus parasanguinis ATCC 903
Subsystem of AGORA2 Streptococcus parasanguinis ATCC 903, a genome-scale metabolic model of Streptococcus parasanguinis ATCC 903, version 2.01. It holds 16 reactions and 15 genes.

1. Deoxyribokinase (DRBK), EC 2.7.1.15
   ATP + 2-deoxy-D-ribose => 2-deoxy-D-ribose 5-phosphate(2-) + ADP + H+  (cytosol)
   Genes: g.3590.peg.1378

2. 2-Deoxy-D-ribose-5-phosphate acetaldehyde-lyase (DRPAr), EC 4.1.2.4
   2-deoxy-D-ribose 5-phosphate(2-) <=> Acetaldehyde + Glyceraldehyde 3-phosphate  (cytosol)
   Genes: g.3590.peg.1798

3. 2-Deoxy-D-Ribose 1-Phosphate 1, 5-Phosphomutase Ec:5.4.2.7 (r0570)
   2-Deoxy-D-ribose 1-phosphate <=> 2-deoxy-D-ribose 5-phosphate(2-)  (cytosol)
   Genes: g.3590.peg.1967

4. beta-D-Glucose-6-phosphateNADP+ 1-oxoreductase (G6PBDH), EC 1.1.1.49
   beta-D-glucose 6-phosphate + NADP+ <=> 6-phospho-D-glucono-1,5-lactone + H+ + NADPH  (cytosol)
   Genes: 888048.3.834_46.peg

5. 6-Phosphogluconolactonase (PGL), EC 3.1.1.31
   6-phospho-D-glucono-1,5-lactone + H2O => 6-Phospho-D-gluconate + H+  (cytosol)
   Genes: 888048.3.776_32.peg

6. 6-phosphogluconate dehydratase (EDD), EC 4.2.1.12
   6-Phospho-D-gluconate => 2-Dehydro-3-deoxy-D-gluconate 6-phosphate + H2O  (cytosol)
   Genes: 888048.3.432_2.peg

7. Phosphogluconate Dehydrogenase (GND), EC 1.1.1.351, 1.1.1.44
   6-Phospho-D-gluconate + NADP+ => CO2 + NADPH + D-ribulose 5-phosphate(2-)  (cytosol)
   Genes: 888048.3.971_18.peg

8. Ribulose 5-Phosphate 3-Epimerase (RPE), EC 5.1.3.1
   D-ribulose 5-phosphate(2-) <=> D-xylulose 5-phosphate(2-)  (cytosol)
   Genes: g.3590.peg.763 or g.3590.peg.1749

9. D-Xylulose 5-phosphate D-glyceraldehyde-3-phosphate-lyase (XU5PG3PL), EC 4.1.2.22
   phosphate + D-xylulose 5-phosphate(2-) => Acetyl phosphate + Glyceraldehyde 3-phosphate + H2O  (cytosol)
   Genes: g.3590.peg.828

10. Ribose-5-Phosphate Isomerase (RPI), EC 5.3.1.6
   alpha-D-Ribose 5-phosphate <=> D-ribulose 5-phosphate(2-)  (cytosol)
   Genes: 888048.3.287_39.peg

11. glucose 6-phosphate dehydrogenase (G6PDH2)
   D-Glucose 6-phosphate + NADP+ => 6-phospho-D-glucono-1,5-lactone + H+ + NADPH  (cytosol)
   Genes: 888048.3.834_46.peg

12. ATPSedoheptulose 7-phosphate 1-phosphotransferase (PFK_3), EC 2.7.1.11
   ATP + Sedoheptulose 7-phosphate => ADP + H+ + Sedoheptulose 1,7-bisphosphate  (cytosol)
   Genes: g.3590.peg.1271

13. Sedoheptulose 1,7-bisphosphate D-glyceraldehyde-3-phosphate-lyase (FBA3), EC 4.1.2.13
   Sedoheptulose 1,7-bisphosphate <=> Dihydroxyacetone phosphate + D-Erythrose 4-phosphate  (cytosol)
   Genes: g.3590.peg.719

14. Phosphopentomutase (PPM), EC 5.4.2.-, 5.4.2.2, 5.4.2.7
   alpha-D-Ribose 1-phosphate <=> alpha-D-Ribose 5-phosphate  (cytosol)
   Genes: g.3590.peg.1967

15. Phosphoribosylpyrophosphate Synthetase (PRPPS), EC 2.7.6.1
   ATP + alpha-D-Ribose 5-phosphate <=> AMP + H+ + 5-Phospho-alpha-D-ribose 1-diphosphate  (cytosol)
   Genes: g.3590.peg.1733 or g.3590.peg.579

16. Ribokinase (RBK), EC 2.7.1.15
   ATP + D-ribose => ADP + H+ + alpha-D-Ribose 5-phosphate  (cytosol)
   Genes: g.3590.peg.1378